One subsystem of Lactobacillus parakefiri DSM 10551 (Tjmoutinho/Lactobacillus), a genome-scale metabolic model of Lentilactobacillus parakefiri DSM 10551: 11 reactions and 14 genes.
The model file names no subsystems; reactions are grouped by the subsystem or pathway that their identifiers have in BiGG, VMH, KEGG or MetaCyc, so a group may be only a fragment of its pathway.

- NADP + 5-Methyltetrahydrofolate <-> NADPH + H+ + 5-10-Methylenetetrahydrofolate in the cytosol. 5-methyltetrahydrofolate:NADP+ oxidoreductase (EC 1.5.1.20), encoded by 1423787_._3_._peg_._2890 or 1423787_._3_._peg_._3692.
- NADP + 5-10-Methylenetetrahydrofolate <-> NADPH + 5-10-Methenyltetrahydrofolate in the cytosol. 5,10-methylenetetrahydrofolate:NADP+ oxidoreductase (EC 1.5.1.5), encoded by (1423787_._3_._peg_._2299 or 1423787_._3_._peg_._42) and (1423787_._3_._peg_._2299 or 1423787_._3_._peg_._42).
- H2O + 5-10-Methenyltetrahydrofolate <-> H+ + 10-Formyltetrahydrofolate in the cytosol. 5,10-Methenyltetrahydrofolate 5-hydrolase(decyclizing) (EC 3.5.4.9), encoded by (1423787_._3_._peg_._106 or 1423787_._3_._peg_._2733) or ((1423787_._3_._peg_._2299 or 1423787_._3_._peg_._42) and (1423787_._3_._peg_._2299 or 1423787_._3_._peg_._42)).
- ATP + Formate + Tetrahydrofolate <-> ADP + Phosphate + 10-Formyltetrahydrofolate in the cytosol. Formate:tetrahydrofolate ligase (ADP-forming) (EC 6.3.4.3), encoded by 1423787_._3_._peg_._106 or 1423787_._3_._peg_._2733.
- 2 H+ + Tetrahydrofolate + N-Formyl-GAR <-> H2O + 5-10-Methenyltetrahydrofolate + GAR in the cytosol. rxn03005 (EC 2.1.2.2), encoded by 1423787_._3_._peg_._2633 or 1423787_._3_._peg_._3736.
- H2O + 5-10-Methenyltetrahydrofolate <-> H+ + 5-Formyltetrahydrofolate in the cytosol. S-Aminomethyldihydrolipoylprotein:(6S)-tetrahydrofolate aminomethyltransferase (ammonia-forming) (EC 2.1.2.10), encoded by 1423787_._3_._peg_._2633 or 1423787_._3_._peg_._3736.
- L-Glutamate + 5-Formyltetrahydrofolate <-> H+ + Tetrahydrofolate + N-Formyl-L-glutamate in the cytosol. 5-Formyltetrahydrofolate:L-glutamate N-formiminotransferase (EC 2.1.2.5), encoded by 1423787_._3_._peg_._2311 or 1423787_._3_._peg_._54.
- NADP + Tetrahydrofolate <-> NADPH + H+ + Dihydrofolate in the cytosol. 5,6,7,8-Tetrahydrofolate:NADP+ oxidoreductase (EC 1.5.1.3), encoded by 1423787_._3_._peg_._2765 or 1423787_._3_._peg_._450.
- NADP + Dihydrofolate <-> NADPH + H+ + Folate in the cytosol. Dihydrofolate:NADP+ oxidoreductase (EC 1.5.1.3), encoded by 1423787_._3_._peg_._2765 or 1423787_._3_._peg_._450.
- ATP + 5-Formyltetrahydrofolate -> ADP + Phosphate + 5-10-Methenyltetrahydrofolate in the cytosol. 5-Formyltetrahydrofolate cyclo-ligase (ADP-forming) (EC 6.3.3.2), encoded by 1423787_._3_._peg_._22 or 1423787_._3_._peg_._2279.
- NAD + 5-Methyltetrahydrofolate <-> NADH + H+ + 5-10-Methylenetetrahydrofolate in the cytosol. 5-methyltetrahydrofolate:NAD+ oxidoreductase (EC 1.5.1.20), encoded by 1423787_._3_._peg_._2890 or 1423787_._3_._peg_._3692.

Subsystem: One carbon pool by folate